eh1_transposed_filled_constrained (YahyaFarooqi/AntiGEM), a genome-scale metabolic model of Bacillus subtilis subsp. subtilis str. 168: subsystems with one or two reactions
The model file names no subsystems; reactions are grouped by the subsystem or pathway that their identifiers have in BiGG, VMH, KEGG or MetaCyc, so a group may be only a fragment of its pathway.

Ubiquinone and other terpenoid-quinone biosynthesis
- 2-Oxoglutarate + H+ + Isochorismate -> 2-Succinyl-6-hydroxy-2,4-cyclohexadiene-1-carboxylate + CO2 + Pyruvate in the cytosol. 2 succinyl 6 hydroxy 2 4 cyclohexadiene 1 carboxylate synthase (EC 4.1.1.71, 4.2.99.20, 2.5.1.64, 2.2.1.9, 4.1.3.-), encoded by menD [BSU30820].

Methane metabolism
- Formate + Nicotinamide adenine dinucleotide -> CO2 + Nicotinamide adenine dinucleotide - reduced in the cytosol. Formate dehydrogenase (EC 1.2.1.2), encoded by (fdhD [BSU36710] and yjgC [BSU12160]) or (fdhD [BSU36710] and yrhE [BSU27220]) or (fdhD [BSU36710] and yoaE [BSU18570]).

Fructose and mannose metabolism
- D-Fructose 1-phosphate <-> Dihydroxyacetone phosphate + D-Glyceraldehyde in the cytosol. D Fructose 1 phosphate D glyceraldehyde 3 phosphate lyase (EC 4.1.2.13), encoded by fbaA [BSU37120] or iolJ [BSU39670].

Pyruvate metabolism
- Acetate + ATP <-> Acetyl phosphate + ADP in the cytosol. Acetate kinase (EC 2.7.2.15, 2.7.2.1), encoded by ackA [BSU29470].
- Acetyl-CoA + Phosphate <-> Acetyl phosphate + Coenzyme A in the cytosol. Phosphotransacetylase (EC 2.3.1.8), encoded by pta [BSU37660].

Carbohydrate Metabolism
- (S)-2-Acetolactate + H+ -> R Acetoin + CO2 in the cytosol. Acetolactate decarboxylase (EC 4.1.1.5), encoded by alsD [BSU36000].

Sulfur metabolism
- Adenosine 5'-phosphosulfate + Reduced thioredoxin -> AMP + 2 H+ + Sulfite + Oxidized thioredoxin in the cytosol. Adenosine 5'-phosphosulfate reductase; (EC 1.8.4.10), encoded by cysH [BSU15570].

Alternate Carbon, Butanediol Metabolism
- R Acetoin + Coenzyme A + Nicotinamide adenine dinucleotide -> Acetaldehyde + Acetyl-CoA + H+ + Nicotinamide adenine dinucleotide - reduced in the cytosol. Acetoin dehydrogenase, encoded by (acuA [BSU29690] and acuB [BSU29700] and acuC [BSU29710]) or (acoA [BSU08060] and acoB [BSU08070] and acoC [BSU08080] and acoL [BSU08090]).

Coenzymes and prosthetic groups
- 1,4-Dihydroxy-2-naphthoate + All-trans-Heptaprenyl diphosphate + Nicotinamide adenine dinucleotide -> 2 Demethylmenaquinone 7 + CO2 + Nicotinamide adenine dinucleotide - reduced + Diphosphate in the cytosol. 1 4 dihydroxy 2 naphthoate octaprenyltransferase, encoded by menA [BSU38490].
- 2 Demethylmenaquinone 7 + S-Adenosyl-L-methionine + Nicotinamide adenine dinucleotide phosphate - reduced -> S-Adenosyl-L-homocysteine + Menaquinol 7 + Nicotinamide adenine dinucleotide phosphate in the cytosol. S adenosylmethione2 demthylmenaquinone methyltransferase  menaquinone 7, encoded by menG [BSU22750].

Purine metabolism (De novo)
- 5-amino-1-(5-phospho-D-ribosyl)imidazole + ATP + CO2 + H2O -> 5-amino-1-(5-phospho-D-ribosyl)imidazole-4-carboxylate + ADP + 2 H+ + Phosphate in the cytosol. Phosphoribosylaminoimidazole carboxylase  ATP dependent, encoded by purE [BSU06420] and purK [BSU06430].

Biomass and maintenance functions
- ATP + H2O -> ADP + H+ + Phosphate in the cytosol. ATP maintenance requirement (EC 3.6.1.5, 3.6.3.34, 3.6.3.20, 3.6.3.53, 3.6.3.8, 3.6.3.32, 3.6.4.12, 3.6.3.48, 3.6.3.40, 3.6.3.9, 3.6.3.23, 3.6.3.22, 3.6.3.54, 3.6.3.1, 3.6.1.8, 3.6.3.29, 3.6.3.17, 3.6.3.50, 3.6.3.39, 3.6.3.19, 3.6.3.4, 3.6.3.35, 3.6.3.16, 3.6.4.4, 3.6.3.37, 3.6.4.8, 3.6.3.31, 3.6.3.6, 3.6.4.5, 3.6.3.52, 3.6.3.2, 3.6.3.14, 3.6.3.51, 3.6.3.25, 3.6.3.38, 3.6.3.33, 3.6.3.43, 3.6.4.10, 3.6.4.13, 3.6.3.3, 3.6.3.10, 3.6.3.24, 3.6.3.44, 3.6.3.15, 3.6.3.5, 3.6.1.3, 3.6.1.15, 3.6.4.2, 3.6.4.3, 3.6.3.42, 3.6.3.11, 3.6.3.28, 3.6.3.30, 3.6.4.1, 3.6.4.11, 3.6.3.47, 3.6.4.6, 3.6.3.36, 3.6.3.21, 3.6.3.12, 3.6.3.18, 3.6.3.26, 3.6.3.27, 3.6.3.7, 3.6.4.9, 3.6.4.7, 3.6.3.46, 3.6.3.41, 3.6.3.49), no gene assigned.
- 0.000367 10-Formyltetrahydrofolate + 0.266902 L-Alanine + 0.00467 AMP + 0.193021 L-Arginine + 0.147987 L-Asparagine + 0.148014 L-Aspartate + 105.053 ATP + 0.003205 Calcium + 5e-06 Cardiolipin B subtilis + 0.000251 CDP + 0.001042 CMP + 0.038902 CTP + 0.05699 L-Cysteine + 0.00011 Diglucosyl 1 2 diacylglycerol + 0.022982 DATP + 0.01738 DCTP + 0.017398 DGTP + 0.022899 DTTP + 0.00345 Iron (Fe3+) + 0.00018 GDP + 0.260335 L-Glutamine + 0.260378 L-Glutamate + 0.408288 Glycine + 0.000503 GMP + 0.003624 Glycerol teichoic acid n45 unlinked unsubstituted + 0.002347 Glycerol teichoic acid n45 unlinked D ala substituted + 0.001819 Glycerol teichoic acid n45 unlinked glucose substituted + 0.062667 GTP + 105 H2O + 0.081739 L-Histidine + 0.269905 L-Isoleucine + 0.706312 Potassium + 0.346445 L-Leucine + 7e-06 Lipoteichoic acid n24 linked glucose substituted + 6e-06 Lipoteichoic acid n24 linked N acetyl D glucosamine + 1.8e-05 Lipoteichoic acid n24 linked D alanine substituted + 1.5e-05 Lipoteichoic acid n24 linked unsubstituted + 0.323093 L-Lysine + 2.2e-05 Lysylphophatidylglycerol + 8.6e-05 Monoglucosyl 1 2 diacylglycerol + 0.113326 L-Methionine + 0.101714 Magnesium + 0.000266 Menaquinol 7 + 0.016164 Nicotinamide adenine dinucleotide + 0.000934 Nicotinamide adenine dinucleotide phosphate + 0.000216 Nicotinamide adenine dinucleotide phosphate - reduced + 0.101817 Peptidoglycan subunit of Bacillus subtilis + 0.000176 Phosphatidylglycerol B subtils + 0.175939 L-Phenylalanine + 0.000918 Diphosphate + 0.160642 L-Proline + 0.00056 Phosphatidylethanolamine B subtilis + 0.216213 L-Serine + 6.6e-05 Triglucosyl 1 2 diacylglycerol + 0.003112 Minor teichoic acid acetylgalactosamine glucose phosphate n30 + 0.186317 L-Threonine + 0.054336 L-Tryptophan + 0.110824 L-Tyrosine + 0.041501 UTP + 0.306734 L-Valine -> 104.997 ADP + 105 H+ + 104.986 Phosphate in the cytosol. B subtilis biomass  demand, no gene assigned.

Glycerolipid metabolism
- D-Glyceraldehyde + H+ + Nicotinamide adenine dinucleotide phosphate - reduced <-> Glycerol + Nicotinamide adenine dinucleotide phosphate in the cytosol. Alcohol dehydrogenase  glycerol  NADP (EC 1.1.1.372, 1.1.1.72, 1.1.1.21, 1.1.1.2), encoded by akrN [BSU09530] or iolS [BSU39780].

Oxidative Phosphorylation
- ADP [cytosol] + 4 H+ [extracellular space] + Phosphate [cytosol] <-> ATP [cytosol] + H2O [cytosol] + 3 H+ [cytosol]. ATP synthase (four protons for one ATP) (EC 3.6.3.14), encoded by atpI [BSU36880] and atpB [BSU36870] and atpE [BSU36860] and atpF [BSU36850] and atpH [BSU36840] and atpA [BSU36830] and atpG [BSU36820] and atpD [BSU36810] and atpC [BSU36800].
- H+ + Nicotinamide adenine dinucleotide phosphate - reduced + Oxidized thioredoxin -> Nicotinamide adenine dinucleotide phosphate + Reduced thioredoxin in the cytosol. Thioredoxin reductase (NADPH) (EC 1.8.1.9, 1.6.4.5), encoded by trxB [BSU34790] or trxBB [BSU32110] or ffoR [BSU03270].

Nucleotide Metabolism
- ATP + Ammonium + UTP -> ADP + CTP + 2 H+ + Phosphate in the cytosol. CTP synthase  NH3 (EC 6.3.4.2), encoded by pyrG [BSU37150].
- 5-Methylcytosine + H2O + H+ <-> Ammonium + Thymine in the cytosol. 5-Methylcytosine aminohydrolase (EC 3.5.4.1), encoded by tadA [BSU00180].

ROS Detoxification
- 2 Hydrogen peroxide -> 2 H2O + O2 in the cytosol. Catalase (EC 1.11.1.21, 1.11.1.6), encoded by katA [BSU08820] or katE [BSU39050] or katX [BSU38630].

Cholesterol metabolism
- Farnesyl diphosphate + Isopentenyl diphosphate -> Geranylgeranyl diphosphate + Diphosphate in the cytosol. Farnesyltranstransferase (EC 2.5.1.29), no gene assigned.

Purine metabolism
- ATP + Deoxyguanosine -> ADP + DGMP + H+ in the cytosol. Deoxyguanosine kinase (EC 2.7.1.74, 2.7.1.145, 2.7.1.113), encoded by dgk [BSU00150].

Terpenoid backbone biosynthesis
- Geranylgeranyl diphosphate + Isopentenyl diphosphate -> All trans Pentaprenyl diphosphate + Diphosphate in the cytosol. Geranylgeranyltranstransferase (EC 2.5.1.81), no gene assigned.
- Isopentenyl diphosphate + All trans Pentaprenyl diphosphate -> All trans Hexaprenyl diphosphate + Diphosphate in the cytosol. Trans pentaprenyltranstransferase (EC 2.5.1.-), no gene assigned.

Folate biosynthesis
- Dihydroneopterin -> 2 Amino 4 hydroxy 6 hydroxymethyl 7 8 dihydropteridine + Glycolaldehyde in the cytosol. Dihydroneopterin aldolase, encoded by folB [BSU00780].

Butanoate metabolism
- CO2 + H2O <-> H+ + Bicarbonate in the cytosol. HCO3 equilibration reaction (EC 4.2.1.1), no gene assigned.

Teichoic acid biosynthesis
- CTP + Glycerol 3-phosphate + H+ -> CDPglycerol + Diphosphate in the cytosol. Glycerol-3-phosphate cytidylyltransferase (EC 2.7.7.39), encoded by tagD [BSU35740].
- All trans Hexaprenyl diphosphate + Isopentenyl diphosphate -> All-trans-Heptaprenyl diphosphate + Diphosphate in the cytosol. Trans-hexaprenyltranstransferase (EC 2.5.1.-), encoded by hepS [BSU22760] and hepT [BSU22740].

Glycerophospholipid metabolism
- Dihydroxyacetone phosphate + H+ + Nicotinamide adenine dinucleotide - reduced <-> Glycerol 3-phosphate + Nicotinamide adenine dinucleotide in the cytosol. Glycerol 3 phosphate dehydrogenase  NAD (EC 1.1.1.8, 1.1.1.94), encoded by gpsA [BSU22830].

Glutamate metabolism
- ATP + L-Glutamate + Ammonium -> ADP + L-Glutamine + H+ + Phosphate in the cytosol. Glutamine synthetase (EC 6.3.1.2), encoded by glnA [BSU17460].
- L-Glutamate + H2O + Nicotinamide adenine dinucleotide -> 2-Oxoglutarate + H+ + Nicotinamide adenine dinucleotide - reduced + Ammonium in the cytosol. Glutamate dehydrogenase  NAD (EC 1.4.1.3, 1.4.1.2, 1.4.1.4), encoded by gudB [BSU22960] or rocG [BSU37790].

Anaplerotic Reactions
- L-Malate + Nicotinamide adenine dinucleotide phosphate -> CO2 + Nicotinamide adenine dinucleotide phosphate - reduced + Pyruvate in the cytosol. Malic enzyme (NADP) (EC 1.1.1.40), encoded by maeB [BSU29220].
- H2O + Diphosphate -> H+ + 2 Phosphate in the cytosol. Inorganic diphosphatase (EC 3.6.1.1), encoded by ppaC [BSU40550].

Pyrimidine metabolism
- Cytosine + Alpha-D-Ribose 1-phosphate <-> Cytidine + Phosphate in the cytosol. Pyrimidine-nucleoside phosphorylase (cytosine) (EC 2.4.2.2), encoded by pdp [BSU39400].

Nucleotides
- ATP + H+ + Sulfate <-> Adenosine 5'-phosphosulfate + Diphosphate in the cytosol. Sulfate adenylyltransferase (EC 2.7.7.4), encoded by sat [BSU15590].

Carbohydrates and related molecules
- Flavin adenine dinucleotide reduced [cytosol] + 2 H+ [extracellular space] + Menaquinone 7 [cytosol] -> Flavin adenine dinucleotide oxidized [cytosol] + 2 H+ [cytosol] + Menaquinol 7 [cytosol]. Succinate dehydrogenase, encoded by sdhC [BSU28450] and sdhA [BSU28440] and sdhB [BSU28430].

Photorespiration/Glyoxylate Degredation
- H+ + Oxalate -> CO2 + Formate in the cytosol. Oxalate decarboxylase (EC 4.1.1.2), encoded by oxdC [BSU33240] or oxdD [BSU18670].

Phosphate and sulfur
- 3 H2O + Hydrogen sulfide + 3 Nicotinamide adenine dinucleotide phosphate <-> 4 H+ + 3 Nicotinamide adenine dinucleotide phosphate - reduced + Sulfite in the cytosol. Sulfite reductase  NADPH2 (EC 1.8.1.2), encoded by cysI [BSU33430] or cysJ [BSU33440].

Aminosugars metabolism
- UDP-N-acetyl-D-glucosamine -> UDP N acetyl D galactosamine in the cytosol. UDP N acetylglucosamine 4 epimerase (EC 5.1.3.7, 5.1.3.2), encoded by ytcB [BSU30870] or galE [BSU38860].